One subsystem of blankName (saracardoso/Metabolic_Models), a genome-scale metabolic model of Homo sapiens: 455 reactions and 65 genes (part 3 of 3).

306. RE3173R
   H+ + NADPH + trans,cis,cis,cis,cis-2,12,15,18,21-tetracosapentaenoyl-CoA <-> 12,15,18,21-tetracosatetraenoyl-CoA + NADP+  (endoplasmic reticulum)
   Genes: ELOVL1
   Evidence: PMID 10970790

307. RE3120R, EC 1.2.1.48
   (5Z,8Z,11Z,14Z,17Z)-eicosapentaenoyl-CoA + H+ + malonyl-CoA -> CO2 + CoA + 3-oxo-docosa-7,10,13,16,19-all-cis-pentaenoyl-CoA  (endoplasmic reticulum)
   Genes: ELOVL5 or ELOVL1 or ELOVL6 or ELOVL2
   Evidence: PMID 10970790

308. RE3121R, EC 6.2.1.24
   H+ + NADPH + 3-oxo-docosa-7,10,13,16,19-all-cis-pentaenoyl-CoA <-> NADP+ + 3(S)-hydroxy-docosa-7,10,13,16,19-all-cis-pentaenoyl-CoA  (endoplasmic reticulum)
   Genes: ELOVL1
   Evidence: PMID 10970790

309. RE3122R, EC 1.2.1.48
   3(S)-hydroxy-docosa-7,10,13,16,19-all-cis-pentaenoyl-CoA <-> H2O + 2-trans-7,10,13,16,19-all-cis-docosahexaenoyl-CoA  (endoplasmic reticulum)
   Genes: ELOVL1
   Evidence: PMID 10970790

310. RE3119R, EC 1.14.11.18
   H+ + NADPH + 2-trans-7,10,13,16,19-all-cis-docosahexaenoyl-CoA <-> (7Z,10Z,13Z,16Z,19Z)-docosapentaenoyl-CoA + NADP+  (endoplasmic reticulum)
   Genes: ELOVL1
   Evidence: PMID 10970790

311. RE3147C
   (4Z,7Z,10Z,13Z,16Z,19Z)-docosahexaenoyl-CoA + 3 H+ + NADPH -> (7Z,10Z,13Z,16Z)-docosatetraenoyl-CoA + NADP+  (cytosol)
   Evidence: PMID 10970790 Closed in the default model.

312. RE3148C
   (7Z,10Z,13Z,16Z)-docosatetraenoyl-CoA + malonyl-CoA -> 3-oxo-tetracosa-9,12,15,18,21-all-cis-pentaenoyl-CoA + CO2 + CoA + H+  (cytosol)
   Genes: ELOVL5 or ELOVL4 or ELOVL6 or ELOVL2
   Evidence: PMID 10970790

313. RE3147R
   (4Z,7Z,10Z,13Z,16Z,19Z)-docosahexaenoyl-CoA + 3 H+ + NADPH <-> (7Z,10Z,13Z,16Z)-docosatetraenoyl-CoA + NADP+  (endoplasmic reticulum)
   Genes: ELOVL1
   Evidence: PMID 10970790

314. RE3161R
   H+ + linoleoyl-CoA + malonyl-CoA -> CO2 + CoA + 3-oxoeicosa-cis,cis-11,14-dienoyl-CoA  (endoplasmic reticulum)
   Genes: ELOVL5 or ELOVL1 or ELOVL6 or ELOVL2
   Evidence: PMID 10970790

315. RE3162R
   H+ + NADPH + 3-oxoeicosa-cis,cis-11,14-dienoyl-CoA <-> NADP+ + (3S)-hydroxy-eicosa-cis,cis-11,14-dienoyl-CoA  (endoplasmic reticulum)
   Genes: ELOVL1
   Evidence: PMID 10970790

316. RE3163R
   (3S)-hydroxy-eicosa-cis,cis-11,14-dienoyl-CoA <-> H2O + trans,cis,cis-2,11,14-eicosatrienoyl-CoA  (endoplasmic reticulum)
   Genes: ELOVL1
   Evidence: PMID 10970790

317. RE3164R
   H+ + NADPH + trans,cis,cis-2,11,14-eicosatrienoyl-CoA <-> (11Z,14Z)-eicosadienoyl-CoA + NADP+  (endoplasmic reticulum)
   Genes: ELOVL1
   Evidence: PMID 10970790

318. RE3165R
   dihomo-gamma-linolenoyl-CoA + H+ + malonyl-CoA -> CO2 + CoA + 3-oxo-docosa-cis,cis,cis-10,13,16-trienoyl-CoA  (endoplasmic reticulum)
   Genes: ELOVL5 or ELOVL1 or ELOVL6 or ELOVL2
   Evidence: PMID 10970790

319. RE3166R, EC 6.2.1.3
   H+ + NADPH + 3-oxo-docosa-cis,cis,cis-10,13,16-trienoyl-CoA <-> NADP+ + 3(S)-hydroxy-10,13,16-all-cis-docosatrienoyl-CoA  (endoplasmic reticulum)
   Genes: ELOVL1
   Evidence: PMID 10970790

320. RE3167R, EC 1.3.1.70
   3(S)-hydroxy-10,13,16-all-cis-docosatrienoyl-CoA <-> H2O + trans,cis,cis,cis-2,10,13,16-docosatetraenoyl-CoA  (endoplasmic reticulum)
   Genes: ELOVL1
   Evidence: PMID 10970790

321. RE3168R, EC 2.3.1.16
   H+ + NADPH + trans,cis,cis,cis-2,10,13,16-docosatetraenoyl-CoA <-> 10,13,16-docosatrienoyl-CoA + NADP+  (endoplasmic reticulum)
   Genes: ELOVL1
   Evidence: PMID 10970790

322. Transport of 2-Methylcrotonoyl Coenzyme A into Cytosol
   tiglyl-CoA [mitochondria] <-> tiglyl-CoA [cytosol]
   Genes: DBI
   Evidence: PMID 20511713, 11859412, 16908521, 8001684

323. Transport of (R)-3-Hydroxybutanoyl Coenzyme A into Cytosol
   (R)-3-hydroxybutanoyl-CoA [mitochondria] <-> (R)-3-hydroxybutanoyl-CoA [cytosol]
   Genes: DBI
   Evidence: PMID 20511713, 11859412, 16908521, 8001684

324. Transport of Decenoyl Carnitine into Extra Cellular Space
   Decenoyl Carnitine [cytosol] -> Decenoyl Carnitine [extracellular]
   Evidence: PMID 19720082 Closed in the default model.

325. Transport of Butyryl Carnitine into the Extra Cellular Space, EC 1.1.1.62
   O-butanoylcarnitine [cytosol] -> O-butanoylcarnitine [extracellular]
   Evidence: PMID 19720082 Closed in the default model.

326. Transport of Octenoyl Carnitine into the Extra Cellular Space
   Octenoyl Carnitine [cytosol] -> Octenoyl Carnitine [extracellular]
   Evidence: PMID 12828998 Closed in the default model.

327. Transport of Octanoyl Carnitine into the Extra Cellular Space
   L-octanoylcarnitine [cytosol] -> L-octanoylcarnitine [extracellular]
   Evidence: PMID 19720082 Closed in the default model.

328. Transport of Decanoate (N-C10:0) into the E.R. by Diffusion
   decanoic acid [cytosol] <-> decanoic acid [endoplasmic reticulum]
   Evidence: PMID 20086080, 16829065, 19801636, 10446294

329. Fatty Acid Omega Oxidation (Mc10->W-Ohmc10), Endoplasmatic Reticulum
   H+ + NADPH + O2 + decanoic acid -> H2O + NADP+ + W-Hydroxydecanoicacid  (endoplasmic reticulum)
   Genes: CYP4F2 and CYP4F3

330. Transport of W-Hydroxydecanoic Acid by Diffusion
   W-Hydroxydecanoicacid [endoplasmic reticulum] <-> W-Hydroxydecanoicacid [cytosol]
   Evidence: PMID 10331655, 11478366

331. Fatty Acid Omega Oxidation (W-Ohmc10->Dc10)
   H2O + 2 NAD+ + W-Hydroxydecanoicacid -> 3 H+ + 2 NADH + Sebacicacid  (cytosol)
   Genes: ALDH3A2 and ADH5

332. Activation of Sebacic Acidd
   ATP + CoA + Sebacicacid -> AMP + PPi + Sebacoyl Coenzyme A  (cytosol)
   Evidence: PMID 16103133 Closed in the default model.

333. Transport of Sebacic Acid into Cytosol (Diffusion)
   Sebacicacid [peroxisome] <-> Sebacicacid [cytosol]
   Evidence: PMID 20086080, 16829065, 19801636, 10446294

334. Transport of Dodecenoyl Carnitine into Extra Cellular Space
   Dodecenoyl Carnitine [cytosol] -> Dodecenoyl Carnitine [extracellular]
   Evidence: PMID 20026021 Closed in the default model.

335. Transport of Decadienoyl Carnitine into the Extra Cellular Space
   Decadienoyl Carnitine [cytosol] -> Decadienoyl Carnitine [extracellular]
   Evidence: PMID 21215187 Closed in the default model.

336. Absorption Or Uptake of 13-Docosenoic Acid into Cells
   ATP [cytosol] + cis-erucic acid [extracellular] + CoA [cytosol] -> AMP [cytosol] + PPi [cytosol] + 13-Docosenoyl Coenzyme A [cytosol]
   Genes: SLC27A5 or SLC27A6 or SLC27A1 or SLC27A2 or SLC27A3 or SLC27A4
   Evidence: PMID 16868315, 17901542, 16357361, 17495600

337. Transport of Docosanoic Acid by Diffusion
   behenic acid [cytosol] <-> behenic acid [endoplasmic reticulum]
   Evidence: PMID 10331655, 11478365

338. Fatty Acid Omega Oxidation by Hydroxylases (C22->C22Dc), Endoplasmatic Reticulum
   behenic acid + 2 H+ + 3 NADPH + 3 O2 -> 4 H2O + 3 NADP+ + Docosanedioicacid  (endoplasmic reticulum)
   Genes: CYP4F2 and CYP4F3
   Evidence: PMID 15716582, 19783438

339. Transport of Docosanedioic Acid by Diffusion
   Docosanedioicacid [endoplasmic reticulum] <-> Docosanedioicacid [cytosol]
   Evidence: PMID 10331655, 11478366

340. Excretion of Docosanedioic Acid
   Docosanedioicacid [cytosol] <-> Docosanedioicacid [extracellular]
   Evidence: PMID 15716582

341. Fatty Acid Omega Oxidation (C22->W-Ohc22), Endoplasmatic Reticulum
   behenic acid + NADPH + O2 -> H2O + NADP+ + W-Hydroxydocosanoicacid  (endoplasmic reticulum)
   Genes: CYP4F2 and CYP4F3
   Evidence: PMID 15716582, 19783438

342. Transport of W-Hydroxydocosanoic Acid by Diffusion
   W-Hydroxydocosanoicacid [endoplasmic reticulum] <-> W-Hydroxydocosanoicacid [cytosol]
   Evidence: PMID 10331655, 11478366

343. Fatty Acid Omega Oxidation (W-Ohc22->C22Dc)
   H2O + 2 NAD+ + W-Hydroxydocosanoicacid -> 2 H+ + 2 NADH + Docosanedioicacid  (cytosol)
   Genes: ALDH3A2 and ADH5
   Evidence: PMID 15716582

344. Fatty Acid Beta Oxidation (C10:1->C8:0), Peroxisomal
   (2E)-decenoyl-CoA + CoA + H2O + NAD+ -> acetyl-CoA + H+ + NADH + octanoyl-CoA  (peroxisome)
   Genes: ACAA1 and EHHADH and HSD17B4
   Evidence: PMID 20558530

345. Fatty Acid Beta Xoidation (C12:1->C10), Peroxisomal
   (2E)-dodecenoyl-CoA + CoA + H2O + NAD+ -> acetyl-CoA + decanoyl-CoA + H+ + NADH  (peroxisome)
   Genes: ACAA1 and EHHADH and HSD17B4
   Evidence: PMID 10709653, 11296696, 11330072, 16766224

346. Fatty Acid Alpha Oxidation (2-Hydroxyphytanoyl Coenzyme A) (NADP), Peroxisomal
   2-hydroxyphytanoyl-CoA + H2O + NADP+ -> formyl-CoA + 2 H+ + NADPH + pristanic acid  (peroxisome)
   Genes: ALDH3A2 and HACL1
   Evidence: PMID 11356164, 8144536

347. Fatty Acid Alpha Oxidation (2-Hydroxyphytanoyl Coenzyme A) (NAD), Peroxisomal
   2-hydroxyphytanoyl-CoA + H2O + NAD+ -> formyl-CoA + 2 H+ + NADH + pristanic acid  (peroxisome)
   Genes: ALDH3A2 and HACL1
   Evidence: PMID 11591435

348. Fatty Acid Omega Oxidation (C16->W-Ohc16), Endoplasmatic Reticulum
   H+ + NADPH + O2 + palmitate -> H2O + NADP+ + 16-hydroxyhexadecanoic acid  (endoplasmic reticulum)
   Genes: CYP4F2 and CYP4F3
   Evidence: PMID 4703570, 9827430, 15060085

349. Transport of W-Hydroxypalmitic Acid by Diffusion
   16-hydroxyhexadecanoic acid [endoplasmic reticulum] <-> 16-hydroxyhexadecanoic acid [cytosol]
   Evidence: PMID 10331655, 11478366

350. Fatty Acid Omega Oxidation (W-Ohc16->C16Dc)
   16-hydroxyhexadecanoic acid + H2O + 2 NAD+ -> 3 H+ + 2 NADH + Hexadecanediocacid  (cytosol)
   Genes: ALDH3A2 and ADH5
   Evidence: PMID 15060085, 4062873

351. Transport of Hexadecanedioc Acid by Diffusion
   Hexadecanediocacid [cytosol] <-> Hexadecanediocacid [endoplasmic reticulum]
   Evidence: PMID 10331655, 11478366

352. Fatty Acid Activation (C16Dc), Endoplasmatic Reticulum
   ATP + CoA + Hexadecanediocacid -> AMP + PPi + Hexadecanedioyl Coenzyme A  (endoplasmic reticulum)
   Genes: ACSL5
   Evidence: PMID 15060085, 4062873

353. Transport of Hexadecanedioyl Coa
   Hexadecanedioyl Coenzyme A [endoplasmic reticulum] <-> Hexadecanedioyl Coenzyme A [cytosol]
   Genes: DBI
   Evidence: PMID 20511713, 11859412, 16908521, 8001684

354. Transport of Hexadecanedioyl Coa
   Hexadecanedioyl Coenzyme A [endoplasmic reticulum] -> Hexadecanedioyl Coenzyme A [peroxisome]
   Genes: DBI
   Evidence: PMID 20511713, 11859412, 16908521, 8001684

355. Fatty Acid Beta Oxidation (C16Dc->C14Dc), Peroxisomal
   CoA + H2O + NAD+ + O2 + Hexadecanedioyl Coenzyme A -> acetyl-CoA + H+ + H2O2 + NADH + Tetradecanedioyl Coenzyme A  (peroxisome)
   Genes: ACAA1 and EHHADH and HSD17B4 and ACOX1
   Evidence: PMID 15060085, 9827430

356. Fatty Acid Beta Oxidation (C14Dc->C12Dc), Peroxisomal
   CoA + H2O + NAD+ + O2 + Tetradecanedioyl Coenzyme A -> acetyl-CoA + H+ + H2O2 + NADH + Dodecanedioyl Coenzyme A  (peroxisome)
   Genes: ACAA1 and EHHADH and HSD17B4 and ACOX1
   Evidence: PMID 15060085, 9827430, 12651823

357. Thioesterification of Dodecanedioyl Coenzyme A for Release into Cytosol
   H2O + Dodecanedioyl Coenzyme A -> CoA + H+ + Dodecanedioic Acid  (peroxisome)
   Genes: ACOT8
   Evidence: PMID 15007068, 18538142, 16141203

358. Transport of Dodecanedioic Acid by Diffusion
   Dodecanedioic Acid [peroxisome] <-> Dodecanedioic Acid [cytosol]
   Evidence: PMID 20086080, 16829065, 19801636, 10446294

359. Activation of Dodecanedioic Acid
   ATP + CoA + Dodecanedioic Acid -> AMP + PPi + Dodecanedioyl Coenzyme A  (cytosol)
   Evidence: PMID 16103133 Closed in the default model.

360. Fatty Acid Beta Oxidation (C12Dc->C10Dc), Peroxisomal
   CoA + H2O + NAD+ + O2 + Dodecanedioyl Coenzyme A -> acetyl-CoA + H+ + H2O2 + NADH + Sebacoyl Coenzyme A  (peroxisome)
   Genes: ACAA1 and EHHADH and HSD17B4 and ACOX1
   Evidence: PMID 15060085, 9827430, 20543534

361. Fatty Acid Beta Oxidation (C10Dc->C8Dc)
   CoA + H2O + NAD+ + O2 + Sebacoyl Coenzyme A -> acetyl-CoA + H+ + H2O2 + NADH + Suberyl Coenzyme A  (peroxisome)
   Genes: ACAA1 and EHHADH and HSD17B4 and ACOX1
   Evidence: PMID 15060085, 9827430

362. Fatty Acid Beta Oxidation (C8Dc->C6Dc), Peroxisomal
   CoA + H2O + NAD+ + O2 + Suberyl Coenzyme A -> acetyl-CoA + H+ + H2O2 + NADH + Adipoyl Coenzyme A  (peroxisome)
   Genes: ACAA1 and EHHADH and HSD17B4 and ACOX1
   Evidence: PMID 15060085, 9827430

363. Production of Adipoyl Carnitine
   L-carnitine + Adipoyl Coenzyme A <-> CoA + Adipoyl Carnitine  (peroxisome)
   Genes: CROT
   Evidence: PMID 15060085, 18264800, 20560540

364. Thioesterification of Adipoyl Coenzyme A for Release into Cytosol
   H2O + Adipoyl Coenzyme A -> CoA + H+ + Adipic Acid  (peroxisome)
   Genes: ACOT8
   Evidence: PMID 15007068, 18538142, 16141203

365. Transport into Cytosol (Diffusion)
   Adipic Acid [peroxisome] <-> Adipic Acid [cytosol]
   Evidence: PMID 20086080, 16829065, 19801636, 10446294

366. Activation of Adipic Acid for Formation of Adipoyl Carnitine
   ATP + CoA + Adipic Acid -> AMP + PPi + Adipoyl Coenzyme A  (cytosol)
   Evidence: PMID 16103133 Closed in the default model.

367. Fatty Acid Beta Oxidation (C6Dc->C4Dc), Peroxisomal
   CoA + H2O + NAD+ + O2 + Adipoyl Coenzyme A -> acetyl-CoA + H+ + H2O2 + NADH + succinyl-CoA  (peroxisome)
   Genes: ACAA1 and EHHADH and HSD17B4 and ACOX1
   Evidence: PMID 15060085, 9827430

368. Production of Succinyl Carnitine
   L-carnitine + succinyl-CoA <-> CoA + Succinyl Carnitine  (peroxisome)
   Genes: CROT
   Evidence: PMID 15060085, 18264800, 20560540

369. Thioesterification of Succinyl Coenzyme A for Release into Cytosol
   H2O + succinyl-CoA -> CoA + H+ + succinate  (peroxisome)
   Genes: ACOT8 or ACOT4
   Evidence: PMID 15007068, 18538142, 16141203

370. Formation of 3-Hydroxy-Adipoyl Coa, EC 1.3.3.6, 4.2.1.17
   H2O + O2 + Adipoyl Coenzyme A -> H2O2 + 3-Hydroxy-Adipoyl Coenzyme A  (peroxisome)
   Genes: (EHHADH and ACOX1) or (ECH1 and ACOX1)
   Evidence: PMID 2739576 Closed in the default model.

371. Formation of 3-Hydroxy-Adipate
   H2O + 3-Hydroxy-Adipoyl Coenzyme A -> CoA + H+ + 3-Hydroxy-Adipate  (peroxisome)
   Evidence: PMID 2739576 Closed in the default model.

372. Thioesterification of Suberyl Coenzyme A for Release into Cytosol
   H2O + Suberyl Coenzyme A -> CoA + H+ + Suberic Acid  (peroxisome)
   Genes: ACOT8
   Evidence: PMID 15007068, 18538142, 16141203

373. Transport of Suberic Acid into Cytosol (Diffusion)
   Suberic Acid [peroxisome] <-> Suberic Acid [cytosol]
   Evidence: PMID 20086080, 16829065, 19801636, 10446294

374. Activation of Suberic Acid for Formation of Suberyl Carnitine
   ATP + CoA + Suberic Acid -> AMP + PPi + Suberyl Coenzyme A  (cytosol)
   Evidence: PMID 16103133 Closed in the default model.

375. Production of Suberyl Carnitine
   L-carnitine + Suberyl Coenzyme A <-> CoA + Suberyl Carnitine  (peroxisome)
   Genes: CROT
   Evidence: PMID 15060085, 18264800, 20560540

376. Formation of 3-Hydoxy-Suberyl Coa, EC 1.3.3.6, 4.2.1.17
   H2O + O2 + Suberyl Coenzyme A -> H2O2 + 3-Hydoxy-Suberyl Coenzyme A  (peroxisome)
   Genes: (EHHADH and ACOX1) or (ECH1 and ACOX1) Closed in the default model.

377. Formation of 3-Hydoxy-Suberic Acid
   H2O + 3-Hydoxy-Suberyl Coenzyme A -> CoA + H+ + 3-Hydoxy-Suberic Acid  (peroxisome) Closed in the default model.

378. Production of Sebacoyl Carnitine
   L-carnitine + Sebacoyl Coenzyme A <-> CoA + Sebacoyl Carnitine  (peroxisome)
   Genes: CROT
   Evidence: PMID 15060085, 18264800, 20560540

379. Thioesterification of Sebacoylcoa for Release into Cytosol
   H2O + Sebacoyl Coenzyme A -> CoA + H+ + Sebacicacid  (peroxisome)
   Genes: ACOT8
   Evidence: PMID 15007068, 18538142, 16141203

380. Formation of 3-Hydroxy-Sebacoyl Coa, EC 1.3.3.6, 4.2.1.17
   H2O + O2 + Sebacoyl Coenzyme A -> H2O2 + 3-Hydroxy-Sebacoyl Coenzyme A  (peroxisome)
   Genes: (EHHADH and ACOX1) or (ECH1 and ACOX1)
   Evidence: PMID 8295400, 14708889, 1444166 Closed in the default model.

381. Formation of 3-Hydroxy-Sebacic Acid
   H2O + 3-Hydroxy-Sebacoyl Coenzyme A -> CoA + H+ + 3-Hydroxy-Sebacic Acid  (peroxisome)
   Evidence: PMID 8295400, 14708889, 1444166 Closed in the default model.

382. Production of Dodecanedioyl Carnitine
   L-carnitine + Dodecanedioyl Coenzyme A <-> CoA + Dodecanedioyl Carnitine  (peroxisome)
   Genes: CROT
   Evidence: PMID 15060085, 18264800, 20560540

383. Fatty Acid Beta Oxidation (C17->C15), Mitochondrial
   CoA + FAD + H2O + heptadecanoyl-CoA + NAD+ -> acetyl-CoA + FADH2 + H+ + NADH + pentadecanoyl-CoA  (mitochondria)
   Genes: ACADVL and HADHA and HADHB
   Evidence: PMID 18391478

384. Beta Oxidation of Long Chain Fatty Acid (Odd Chain), EC 1.3.99.3
   6 CoA + 6 FAD + 6 H2O + 6 NAD+ + pentadecanoyl-CoA -> 6 acetyl-CoA + 6 FADH2 + 6 H+ + 6 NADH + propanoyl-CoA  (mitochondria)
   Genes: ACADM or ACADS
   Evidence: PMID 2565344

385. Fatty Acid Beta Oxidation (C15->C13), Mitochondrial
   CoA + FAD + H2O + NAD+ + pentadecanoyl-CoA -> acetyl-CoA + FADH2 + H+ + NADH + Tridecanoyl Coenzyme A  (mitochondria)
   Genes: ACADVL and HADHA and HADHB
   Evidence: PMID 18391478

386. Fatty Acid Beta Oxidation (C13->C11), Mitochondrial
   CoA + FAD + H2O + NAD+ + Tridecanoyl Coenzyme A -> acetyl-CoA + FADH2 + H+ + NADH + Undecanoyl Coenzyme A  (mitochondria)
   Genes: ACADVL and HADHA and HADHB
   Evidence: PMID 18391478

387. Fatty Acid Beta Oxidation (C11->C9), Mitochondrial
   CoA + FAD + H2O + NAD+ + Undecanoyl Coenzyme A -> acetyl-CoA + FADH2 + H+ + NADH + Nonanoyl Coenzyme A  (mitochondria)
   Genes: ACADM and ECHS1 and HADH and ACAA2
   Evidence: PMID 18391478

388. Fatty Acid Beta Oxidation (C9->C7), Mitochondrial
   CoA + FAD + H2O + NAD+ + Nonanoyl Coenzyme A -> acetyl-CoA + FADH2 + H+ + NADH + Heptanoyl Coenzyme A  (mitochondria)
   Genes: ACADM and ECHS1 and HADH and ACAA2
   Evidence: PMID 18391478

389. Fatty Acid Beta Oxidation (C7->C5), Mitochondrial
   CoA + FAD + H2O + NAD+ + Heptanoyl Coenzyme A -> acetyl-CoA + FADH2 + H+ + NADH + Pentanoyl Coenzyme A  (mitochondria)
   Genes: ACADM and ECHS1 and HADH and ACAA2
   Evidence: PMID 18391478

390. Fatty Acid Beta Oxidation (C5->C3), Mitochondrial
   CoA + FAD + H2O + NAD+ + Pentanoyl Coenzyme A -> acetyl-CoA + FADH2 + H+ + NADH + propanoyl-CoA  (mitochondria)
   Genes: ACADS and ECHS1 and HADH and ACAA2
   Evidence: PMID 10200137

391. Fatty Acid Beta Oxidation (C18:2->C16:2), Mitochondrial
   CoA + FAD + H2O + linoleoyl-CoA + NAD+ -> acetyl-CoA + FADH2 + H+ + NADH + 7,10-Hexadecadienoyl Coenzyme A  (mitochondria)
   Genes: ACADVL and HADHA and HADHB

392. Fatty Acid Beta Oxidation (C16:2->C14:2), Mitochondrial
   CoA + FAD + H2O + NAD+ + 7,10-Hexadecadienoyl Coenzyme A -> acetyl-CoA + FADH2 + H+ + NADH + 5,8-Tetradecadienoyl Coenzyme A  (mitochondria)
   Genes: ACADVL and HADHA and HADHB
   Evidence: PMID 20195903, 20490924, 17143551

393. Fatty Acid Beta Oxidation (C18:2->C18:2Oh), Mitochondrial
   FAD + H2O + linoleoyl-CoA -> FADH2 + 3-Hydroxyoctadecadienoyl Coenzyme A  (mitochondria)
   Genes: ACADVL and HADHA
   Evidence: PMID 9510849

394. Transport of 3-Hydroxyoctadecadienoyl Coenzyme A from Mitochondria into Cytosol
   3-Hydroxyoctadecadienoyl Coenzyme A [mitochondria] <-> 3-Hydroxyoctadecadienoyl Coenzyme A [cytosol]
   Genes: DBI
   Evidence: PMID 20511713, 11859412, 16908521, 8001684

395. Fatty Acid Beta Oxidation (C22:5->C22:6), Mitochondrial
   (4Z,7Z,10Z,13Z,16Z)-docosapentaenoyl-CoA + FAD -> FADH2 + 2,4,7,10,13,16-Docosahexenoyl Coenzyme A  (mitochondria)
   Genes: ACADVL
   Evidence: PMID 17374501

396. Fatty Acid Beta Oxidation (C22:6->C22:5), Mitochondrial
   H+ + NADPH + 2,4,7,10,13,16-Docosahexenoyl Coenzyme A -> NADP+ + 3,7,10,13,16-Docosapentenoyl Coenzyme A  (mitochondria)
   Genes: DECR1
   Evidence: PMID 7818482

397. Isomerization (C22:5), Mitochondrial
   3,7,10,13,16-Docosapentenoyl Coenzyme A -> 2,7,10,13,16-Docosapentenoyl Coenzyme A  (mitochondria)
   Genes: ECI1
   Evidence: PMID 15351645

398. Fatty Acid Beta Oxidation (C22:5->C20:4), Mitochondrial
   CoA + H2O + NAD+ + 2,7,10,13,16-Docosapentenoyl Coenzyme A -> acetyl-CoA + H+ + NADH + 5,8,11,14-Eicosatetraenoyl Coenzyme A  (mitochondria)
   Genes: HADHA and HADHB
   Evidence: PMID 20195903, 20490924, 17143551

399. Fatty Acid Beta Oxidation (C20:4->C18:4), Mitochondrial
   CoA + FAD + H2O + NAD+ + 5,8,11,14-Eicosatetraenoyl Coenzyme A -> acetyl-CoA + FADH2 + H+ + NADH + 3,6,9,12-Octadecatetraenoyl Coenzyme A  (mitochondria)
   Genes: ACADVL and HADHA and HADHB
   Evidence: PMID 20195903, 20490924, 17143551

400. Isomerization of (C18:4), Mitochondrial
   3,6,9,12-Octadecatetraenoyl Coenzyme A -> 2,6,9,12-Octadecatetraenoyl Coenzyme A  (mitochondria)
   Genes: ECI1
   Evidence: PMID 15351645

401. Fatty Acid Beta Oxidation (C18:4->C16:3), Mitochondrial
   CoA + H2O + NAD+ + 2,6,9,12-Octadecatetraenoyl Coenzyme A -> acetyl-CoA + H+ + NADH + 4,7,10-Hexadecatrienoyl Coenzyme A  (mitochondria)
   Genes: HADHA and HADHB
   Evidence: PMID 20195903, 20490924, 17143551

402. Fatty Acid Beta Oxidation (C22:6->C22:7), Mitochondrial
   (4Z,7Z,10Z,13Z,16Z,19Z)-docosahexaenoyl-CoA + FAD -> FADH2 + 2,4,7,10,13,16,19-Docosaheptenoyl Coenzyme A  (mitochondria)
   Genes: ACADVL
   Evidence: PMID 17374501

403. Fatty Acid Beta Oxidation (C22:7->C22:6), Mitochondrial
   H+ + NADPH + 2,4,7,10,13,16,19-Docosaheptenoyl Coenzyme A -> NADP+ + 3,7,10,13,16,19-Docosahexenoyl Coenzyme A  (mitochondria)
   Genes: DECR1
   Evidence: PMID 7818482

404. Isomerization (C22:6), Mitochondrial
   3,7,10,13,16,19-Docosahexenoyl Coenzyme A -> 2,7,10,13,16,19-Docosahexenoyl Coenzyme A  (mitochondria)
   Genes: ECI1
   Evidence: PMID 15351645

405. Fatty Acid Beta Oxidation (C22:6->C20:5), Mitochondrial
   CoA + H2O + NAD+ + 2,7,10,13,16,19-Docosahexenoyl Coenzyme A -> acetyl-CoA + H+ + NADH + 5,8,11,14,17-Eicosapentenoyl Coenzyme A  (mitochondria)
   Genes: ACADVL and HADHA and HADHB
   Evidence: PMID 20195903, 20490924, 17143551

406. Fatty Acid Beta Oxidation (C20:5->C18:5), Mitochondrial
   CoA + FAD + H2O + NAD+ + 5,8,11,14,17-Eicosapentenoyl Coenzyme A -> acetyl-CoA + FADH2 + H+ + NADH + 3,6,9,12,15-Octadecapentenoyl Coenzyme A  (mitochondria)
   Genes: ACADVL and HADHA and HADHB
   Evidence: PMID 20195903, 20490924, 17143551

407. Isomerization (C18:5), Mitochondrial
   3,6,9,12,15-Octadecapentenoyl Coenzyme A -> 2,6,9,12,15-Octadecapentenoyl Coenzyme A  (mitochondria)
   Genes: ECI1
   Evidence: PMID 15351645

408. Fatty Acid Beta Oxidation (C18:5->C16:4), Mitochondrial
   CoA + H2O + NAD+ + 2,6,9,12,15-Octadecapentenoyl Coenzyme A -> acetyl-CoA + H+ + NADH + 4,7,10,13-Hexadecatetraenoyl Coenzyme A  (mitochondria)
   Genes: ACADVL and HADHA and HADHB
   Evidence: PMID 20195903, 20490924, 17143551

409. Hydrolysis of 5, 8, 11, 14, 17-Eicosapentenoylcoa to 5, 8, 11, 14, 17-Eicosapentenoic Acid, EC 3.1.2.2
   H2O + 5,8,11,14,17-Eicosapentenoyl Coenzyme A -> CoA + H+ + 5,8,11,14,17-Eicosapentenoic Acid  (mitochondria)
   Genes: ACOT7 or ACOT8 or ACOT13 or ACOT2
   Evidence: PMID 11755680 Closed in the default model.

410. Fatty Acid Beta Oxidation (C24:1->C22:1), Peroxisomal
   (15Z)-tetracosenoyl-CoA + CoA + H2O + NAD+ + O2 -> acetyl-CoA + H+ + H2O2 + NADH + 13-Docosenoyl Coenzyme A  (peroxisome)
   Genes: ACAA1 and EHHADH and HSD17B4 and ACOX1
   Evidence: PMID 20626744

411. Fatty Acid Beta Oxidation (C22:1->C20:1), Peroxisomal
   CoA + H2O + NAD+ + O2 + 13-Docosenoyl Coenzyme A -> acetyl-CoA + H+ + H2O2 + NADH + 11-Eicosenoyl Coenzyme A  (peroxisome)
   Genes: ACAA1 and EHHADH and HSD17B4 and ACOX1
   Evidence: PMID 20626744

412. Fatty Acid Beta Xoidation (C20:1->C18:1), Peroxisomal
   CoA + H2O + NAD+ + O2 + 11-Eicosenoyl Coenzyme A -> acetyl-CoA + H+ + H2O2 + NADH + 9-Octadecenoyl Coenzyme A  (peroxisome)
   Genes: ACAA1 and EHHADH and HSD17B4 and ACOX1
   Evidence: PMID 20626744, 3821403

413. Fatty Acid Beta Xoidation (C18:1->C16:1), Peroxisomal
   CoA + H2O + NAD+ + O2 + 9-Octadecenoyl Coenzyme A -> acetyl-CoA + H+ + H2O2 + NADH + 7-Hexadecenoyl Coenzyme A  (peroxisome)
   Genes: ACAA1 and EHHADH and HSD17B4 and ACOX1
   Evidence: PMID 10709653, 11296696, 11330072, 16766224, 3821403

414. Fatty Acid Beta Xoidation (C16:1->C14:1), Peroxisomal
   CoA + H2O + NAD+ + O2 + 7-Hexadecenoyl Coenzyme A -> acetyl-CoA + H+ + H2O2 + NADH + 5-Tetradecenoyl Coenzyme A  (peroxisome)
   Genes: ACAA1 and EHHADH and HSD17B4 and ACOX1
   Evidence: PMID 10709653, 11296696, 11330072, 16766224

415. Fatty Acid Beta Xoidation (C14:1->C12:1), Peroxisomal
   CoA + H2O + NAD+ + O2 + 5-Tetradecenoyl Coenzyme A -> (3Z)-dodecenoyl-CoA + acetyl-CoA + H+ + H2O2 + NADH  (peroxisome)
   Genes: ACAA1 and EHHADH and HSD17B4 and ACOX1
   Evidence: PMID 10709653, 11296696, 11330072, 16766224

416. Fatty Acid Beta Oxidation (C5->C5Oh), Mitochondrial
   3-methylcrotonyl-CoA + H2O -> 3-Hydroxyisovaleryl Coenzyme A  (mitochondria)
   Evidence: PMID 8582058

417. Transport of 3-Hydroxyisovalerylcoa from Mitochondria into the Cytosol
   3-Hydroxyisovaleryl Coenzyme A [mitochondria] <-> 3-Hydroxyisovaleryl Coenzyme A [cytosol]
   Genes: DBI
   Evidence: PMID 20511713, 11859412, 16908521, 8001684

418. Fatty Acid Beta Oxidation Trans (C18:2->C16:2), Mitochondrial
   (6Z,9Z)-octadecadienoyl-CoA + CoA + FAD + H2O + NAD+ -> acetyl-CoA + FADH2 + H+ + NADH + Trans7,10-Hexadecadienoyl Coenzyme A  (mitochondria)
   Genes: ACADVL and HADHA and HADHB
   Evidence: PMID 20195903, 20490924, 17143551

419. Fatty Acid Beta Oxidation (C16:2->C16:2Oh), Mitochondrial
   FAD + H2O + Trans7,10-Hexadecadienoyl Coenzyme A -> FADH2 + 3-Hydroxy Trans7,10-Hexadecadienoyl Coenzyme A  (mitochondria)
   Genes: ACADVL and HADHA
   Evidence: PMID 21281499

420. Transport of 3-Hydroxy Trans7, 10-Hexadecadienoylcoa from Mitochondria into Cytosol
   3-Hydroxy Trans7,10-Hexadecadienoyl Coenzyme A [mitochondria] <-> 3-Hydroxy Trans7,10-Hexadecadienoyl Coenzyme A [cytosol]
   Genes: DBI
   Evidence: PMID 20511713, 11859412, 16908521, 8001684

421. Fatty Acid Beta Oxidation Trans (C16:2->C14:2), Mitochondrial
   CoA + FAD + H2O + NAD+ + Trans7,10-Hexadecadienoyl Coenzyme A -> acetyl-CoA + FADH2 + H+ + NADH + Trans5,8Tetradecadienoyl Coenzyme A  (mitochondria)
   Genes: ACADVL and HADHA and HADHB
   Evidence: PMID 20195903, 20490924, 17143551

422. Fatty Acid Beta Oxidation (C14:2->C14:2Oh), Mitochondrial
   FAD + H2O + Trans5,8Tetradecadienoyl Coenzyme A -> FADH2 + 3-Hydroxy Trans5,8Tetradecadienoyl Coenzyme A  (mitochondria)
   Genes: ACADVL and HADHA
   Evidence: PMID 21281499

423. Transport of 3-Hydroxytetradeca Dienoyl Coenzyme A from Mitochondria into Cytosol
   3-Hydroxy Trans5,8Tetradecadienoyl Coenzyme A [mitochondria] <-> 3-Hydroxy Trans5,8Tetradecadienoyl Coenzyme A [cytosol]
   Genes: DBI
   Evidence: PMID 20511713, 11859412, 16908521, 8001684

424. Fatty Acid Beta Oxidation Trans (C14:2->C12:2), Mitochondrial
   CoA + FAD + H2O + NAD+ + Trans5,8Tetradecadienoyl Coenzyme A -> acetyl-CoA + FADH2 + H+ + NADH + Trans3,6Dodecadienoyl Coenzyme A  (mitochondria)
   Genes: ACADVL and HADHA and HADHB
   Evidence: PMID 20195903, 20490924, 17143551

425. Isomerization Trans (C12:2), Mitochondrial
   Trans3,6Dodecadienoyl Coenzyme A -> Trans2,6Dodecadienoyl Coenzyme A  (mitochondria)
   Genes: ECI1
   Evidence: PMID 15351645

426. Fatty Acid Beta Oxidation Trans (C12:2->C10:1), Mitochondrial
   CoA + H2O + NAD+ + Trans2,6Dodecadienoyl Coenzyme A -> acetyl-CoA + H+ + NADH + Trans4Decenoyl Coenzyme A  (mitochondria)
   Genes: ECHS1 and HADH and ACAA2
   Evidence: PMID 20195903, 20490924, 17143551

427. Fatty Acid Beta Oxidation Trans (C10:1->C10:2), Mitochondrial
   FAD + Trans4Decenoyl Coenzyme A -> FADH2 + Cis2Trans4Decadienoyl Coenzyme A  (mitochondria)
   Genes: ACADM
   Evidence: PMID 15337167

428. Fatty Acid Beta Oxidation Trans (C10:2->C10:1), Mitochondrial
   H+ + NADPH + Cis2Trans4Decadienoyl Coenzyme A -> NADP+ + trans-3-decenoyl-CoA  (mitochondria)
   Genes: DECR1
   Evidence: PMID 7818482

429. Hydrolysis of Trans7, 10-Hexadecadienoylcoa to 7Z, 10Z-Hexadecadienoic Acid, EC 3.1.2.2
   H2O + Trans7,10-Hexadecadienoyl Coenzyme A -> CoA + H+ + 7Z,10Z-Hexadecadienoic Acid  (mitochondria)
   Genes: ACOT7 or ACOT8 or ACOT13 or ACOT2
   Evidence: PMID 11755680 Closed in the default model.

430. Transport of Glutaryl Coenzyme A from Mitochondria into Cytosol
   glutaryl-CoA [mitochondria] <-> glutaryl-CoA [cytosol]
   Genes: DBI
   Evidence: PMID 20511713, 11859412, 16908521, 8001684

431. Transport of Isovaleryl Coenzyme A from Mitochondria into Cytosol
   isovaleryl-CoA [mitochondria] -> isovaleryl-CoA [cytosol]
   Genes: DBI
   Evidence: PMID 20511713, 11859412, 16908521, 8001684

432. Uptake of Vaccenic Acid
   ATP [cytosol] + cis-vaccenic acid [extracellular] + CoA [cytosol] -> AMP [cytosol] + PPi [cytosol] + 11-Octadecenoyl Coenzyme A [cytosol]
   Genes: SLC27A5 or SLC27A6 or SLC27A1 or SLC27A2 or SLC27A3 or SLC27A4
   Evidence: PMID 16868315, 17901542, 16357361, 17495600

433. Transport of 3-Hydroxy-Octadecenoyl Carnitine into Extra Cellular Space
   3-Hydroxy-Octadecenoyl Carnitine [cytosol] -> 3-Hydroxy-Octadecenoyl Carnitine [extracellular]
   Evidence: PMID 19720082 Closed in the default model.

434. Activation of Succinate
   ATP + CoA + succinate -> AMP + PPi + succinyl-CoA  (cytosol)
   Evidence: PMID 16103133

435. Transport of Myristoyl Carnitine into Extra Cellular Space
   tetradecenoylcarnitine(5) [cytosol] -> tetradecenoylcarnitine(5) [extracellular]
   Evidence: PMID 19720082 Closed in the default model.

436. Transport of Tetradecenoyl Carnitine into Extra Cellular Space
   Tetradecenoyl Carnitine [cytosol] -> Tetradecenoyl Carnitine [extracellular]
   Evidence: PMID 19720082 Closed in the default model.

437. Acylcoa Hydrolase, Cis, Cis-11, 14-Eicosadienoyl Coenzyme A, EC 3.1.2.2
   (11Z,14Z)-eicosadienoyl-CoA + H2O -> CoA + H+ + Cis,Cis-11,14-Eicosadienoic Acid  (cytosol)

438. Acylcoa Hydrolase, Cytosolic, EC 3.1.2.2
   H2O + hexanoyl-CoA -> CoA + H+ + Hexanoate (N-C6:0)  (cytosol) Closed in the default model.

439. Hydrolysis of Tetradecadienoyl Coenzyme A to Cis-5, 8-Tetradecadienoic Acid, EC 3.1.2.2
   H2O + Tetradecadienoyl Coenzyme A -> CoA + H+ + Cia-5,8, Tetradecadienoic Acid  (cytosol) Closed in the default model.

440. Hydrolysis of Fatty Acyl Coenzyme A (14:1)
   H2O + Tetradecenoyl Coenzyme A (N-C14:1) -> (9E)-tetradecenoic acid + CoA + H+  (cytosol)
   Genes: ACOT1 Closed in the default model.

441. Formation of Hexanoic Acid
   H2O + hexanoyl-CoA -> CoA + H+ + hexanoic acid  (cytosol)
   Evidence: PMID 8371066 Closed in the default model.

442. Formation of 5-Hydroxy-Hexanoate
   H+ + hexanoic acid + NADPH + O2 -> H2O + NADP+ + 5-Hydroxyhexanoic Acid  (cytosol)
   Evidence: PMID 8371066 Closed in the default model.

443. Formation of 7-Hydroxy-Octanoate
   H+ + NADPH + O2 + octanoic acid -> H2O + NADP+ + 7-Hydroxy-Octanoate  (cytosol)
   Evidence: PMID 8799296, 2094705 Closed in the default model.

444. Formation of Ethylmalonyl Coa
   butyryl-CoA + CO2 -> H+ + Ethylmalonyl Coenzyme A  (cytosol)
   Evidence: PMID 500826, 8283379, 22133302, 8725270 Closed in the default model.

445. Formation of Ethylmalonic Acid
   H2O + Ethylmalonyl Coenzyme A -> CoA + H+ + Ethylmalonic Acid  (cytosol)
   Evidence: PMID 500826, 8283379, 22133302, 8725270 Closed in the default model.

446. Formation of Methyl-Succinyl Coa, EC 1.1.1.27
   Ethylmalonyl Coenzyme A -> Methyl-Succinyl Coenzyme A  (cytosol)
   Evidence: PMID 8799296, 2094705 Closed in the default model.

447. Formation of Methyl-Succinate
   H2O + Methyl-Succinyl Coenzyme A -> CoA + H+ + Methyl-Succinate  (cytosol)
   Evidence: PMID 8799296, 2094705 Closed in the default model.

448. Dehydrogenation of Heptadecanoyl Coa, EC 1.3.8.8
   FAD + heptadecanoyl-CoA -> FADH2 + Trans-Delta-2-Heptadecanoyl Coenzyme A  (mitochondria)
   Genes: ACADL Closed in the default model.

449. Hydrolysis of Heptadecenoyl Coa, EC 3.1.2.2
   H2O + Trans-Delta-2-Heptadecanoyl Coenzyme A -> CoA + H+ + Trans-Delta-2-Heptadecanoic Acid  (mitochondria)
   Genes: ACOT7 or ACOT8 or ACOT13 or ACOT2
   Evidence: PMID 11755680 Closed in the default model.

450. Hydrolysis of Trans, Cis, Cis-2, 11, 14-Eicosatrienoyl Coenzyme A to Trans, Cis, Cis-2, 11, 14-Eicosatrienoic Acid, EC 3.1.2.2
   H2O + trans,cis,cis-2,11,14-eicosatrienoyl-CoA -> CoA + H+ + Trans,Cis,Cis-2,11,14-Eicosatrienoic Acid  (cytosol)
   Genes: ACOT7 or ACOT13 or ACOT11 or ACOT1
   Evidence: PMID 11755680 Closed in the default model.

451. Electron Transfer Flavoprotein
   FADH2 + Electron Transfer Flavoprotein Oxidized -> FAD + Electron Transfer Flavoprotein Reduced  (mitochondria)
   Genes: ETFB and ETFA
   Evidence: PMID 3170610, 7601336

452. Electron Transfer Flavoprotein-Ubiquinone Oxidoreductase, EC 1.5.5.1
   ubiquinone + Electron Transfer Flavoprotein Reduced -> ubiquinol + Electron Transfer Flavoprotein Oxidized  (mitochondria)
   Genes: ETFDH
   Evidence: PMID 10444348, 12049629

453. Peroxisomal Acyl Coenzyme A Thioesterase
   H2O + phytanoyl-CoA -> CoA + H+ + Phytanate  (peroxisome)
   Genes: ACOT2
   Evidence: PMID 10944470

454. Fatty Acid Activation (C16Br), Peroxisomal
   ATP + CoA + Phytanate -> AMP + phytanoyl-CoA + PPi  (peroxisome)
   Genes: SLC27A2
   Evidence: PMID 11591435

Boundary reactions, extracellular, both ways: Cis,Cis-11,14-Eicosadienoic Acid.

Subsystem: Fatty acid oxidation